A KEGG organism pathway
Organism: Corynebacterium pseudotuberculosis FRC41 (Prokaryotes > Bacteria > Actinomycetota > Corynebacterium)
The steps and any description are KEGG's general ones. This genome's genes are matched to them by orthology.

Genes
* CPFRC_01570: tRNA-Met [K14230]
* CPFRC_02780: tRNA-Met [K14230]
* CPFRC_07585: tRNA-Ile [K14230]
* dnaK (CPFRC_09605): molecular chaperone DnaK [K04043]
* groL (CPFRC_02130): chaperonin GroEL [K04077; EC 5.6.1.7]
* groL (CPFRC_09150): chaperonin GroEL [K04077; EC 5.6.1.7]

Name of this pathway: Integrated stress response (ISR) signaling pathway - Corynebacterium pseudotuberculosis FRC41
KEGG pathway cpu04156
Class: Cellular Processes > Cell growth and death
